One subsystem of AGORA2 Bacillus cereus AH820, a genome-scale metabolic model of Bacillus cereus AH820, version 2.01: 10 reactions and 16 genes.

1. glutamate-1-semialdehyde aminotransferase, EC 5.4.3.8
   L-Glutamate 1-semialdehyde ⇌ 5-Amino-4-oxopentanoate  (cytosol)
   Genes: BCAH820_RS02630 or BCAH820_RS22645

2. Porphobilinogen Synthase, EC 4.2.1.24
   2 5-Amino-4-oxopentanoate → 2 H2O + H+ + Porphobilinogen  (cytosol)
   Genes: BCAH820_RS22650

3. Hydroxymethylbilane Synthase, EC 2.5.1.61, 4.3.1.8
   H2O + 4 Porphobilinogen → Hydroxymethylbilane + 4 Ammonium  (cytosol)
   Genes: BCAH820_RS22660

4. Uroporphyrinogen-Iii Synthase, EC 4.2.1.75
   Hydroxymethylbilane → H2O + Uroporphyrinogen III  (cytosol)
   Genes: (BCAH820_RS10920 or WP_000992329.1 or BCAH820_RS22655) or (BCAH820_RS11905 or WP_000598114.1)

5. Uroporphyrinogen Decarboxylase (Uroporphyrinogen Iii), EC 4.1.1.37
   4 H+ + Uroporphyrinogen III → 4 CO2 + Coproporphyrinogen III  (cytosol)
   Genes: BCAH820_RS05785

6. Coproporphyrinogen Oxidase (O2 Required), EC 1.3.3.3
   Coproporphyrinogen III + 2 H+ + O2 → 2 CO2 + 2 H2O + Protoporphyrinogen IX  (cytosol)
   Genes: BCAH820_RS21620

7. protoporphyrin hydrolase, EC 1.3.3.4
   3 O2 + 2 Protoporphyrinogen IX → 6 H2O + 2 Protoporphyrin  (cytosol)
   Genes: BCAH820_RS05795 or BCAH820_RS12230

8. Ferrochelatase, Cytosol
   Fe2+ + Protoporphyrin → 2 H+ + Protoheme  (cytosol)
   Genes: BCAH820_RS05790 or BCAH820_RS06195

9. Heme O synthase, EC 2.5.1.-
   Farnesyl diphosphate + H2O + Protoheme → Heme O + Diphosphate  (cytosol)
   Genes: BCAH820_RS19710

10. uroporphyrinogen decarboxylase (uroporphyrinogen I), EC 4.1.1.37
   UroporphyrinogenI + 4 H+ → 4 CO2 + Coproporphyrinogen I  (cytosol)
   Genes: BCAH820_RS05785

Genes: BCAH820_RS21620, BCAH820_RS05790, BCAH820_RS06195, BCAH820_RS02630, BCAH820_RS22645, BCAH820_RS19710, BCAH820_RS22660, BCAH820_RS22650, BCAH820_RS05795, BCAH820_RS12230, BCAH820_RS10920, WP_000992329.1, BCAH820_RS22655, BCAH820_RS11905, WP_000598114.1, BCAH820_RS05785

Subsystem: Heme synthesis